A KEGG organism pathway
Organism: Nitratifractor salsuginis (Prokaryotes > Bacteria > Campylobacterota > Nitratifractor) (part 2 of 5)
Derived from the reference map by orthology, which does not show that the pathway is active here.

Reaction sequence 12
(1) Chorismate <=> Anthranilate. Chorismate + Ammonia <=> Anthranilate + Pyruvate + H2O (R00985, EC 4.1.3.27). Catalysed by anthranilate synthase component I: Nitsa_1659; anthranilate synthase component II: Nitsa_0574. Alternatively: Chorismate + L-Glutamine <=> Anthranilate + Pyruvate + L-Glutamate (R00986, EC 4.1.3.27). Catalysed by anthranilate synthase component I: Nitsa_1659; anthranilate synthase component II: Nitsa_0574.
(2) Anthranilate <=> N-(5-Phospho-D-ribosyl)anthranilate. N-(5-Phospho-D-ribosyl)anthranilate + Diphosphate <=> Anthranilate + 5-Phospho-alpha-D-ribose 1-diphosphate (R01073, EC 2.4.2.18). Catalysed by anthranilate phosphoribosyltransferase: Nitsa_1880.
(3) N-(5-Phospho-D-ribosyl)anthranilate <=> 1-(2-Carboxyphenylamino)-1-deoxy-D-ribulose 5-phosphate (R03509, EC 5.3.1.24). Catalysed by phosphoribosylanthranilate isomerase: Nitsa_0151.
(4) 1-(2-Carboxyphenylamino)-1-deoxy-D-ribulose 5-phosphate <=> Indoleglycerol phosphate. 1-(2-Carboxyphenylamino)-1-deoxy-D-ribulose 5-phosphate <=> Indoleglycerol phosphate + CO2 + H2O (R03508, EC 4.1.1.48). Catalysed by indole-3-glycerol phosphate synthase: Nitsa_0802.
(5) Indoleglycerol phosphate <=> L-Tryptophan. L-Serine + Indoleglycerol phosphate <=> L-Tryptophan + D-Glyceraldehyde 3-phosphate + H2O (R02722, EC 4.2.1.20). Catalysed by tryptophan synthase alpha chain: Nitsa_0248; tryptophan synthase beta chain: Nitsa_0611, Nitsa_1078.

Reaction sequence 13
(1) L-Aspartate <=> 4-Phospho-L-aspartate. Reaction R00480 (Nitsa_0638), as in step 1 of reaction sequence 5.
(2) 4-Phospho-L-aspartate <=> L-Aspartate 4-semialdehyde. Reaction R02291 (Nitsa_1012), as in step 2 of reaction sequence 5.
(3) L-Aspartate 4-semialdehyde <=> L-Homoserine. L-Homoserine + NAD+ <=> L-Aspartate 4-semialdehyde + NADH + H+ (R01773, EC 1.1.1.3). Catalysed by homoserine dehydrogenase: Nitsa_1850. Alternatively: L-Homoserine + NADP+ <=> L-Aspartate 4-semialdehyde + NADPH + H+ (R01775, EC 1.1.1.3). Catalysed by homoserine dehydrogenase: Nitsa_1850.
(4) L-Homoserine <=> O-Phospho-L-homoserine. ATP + L-Homoserine <=> ADP + O-Phospho-L-homoserine (R01771, EC 2.7.1.39). Catalysed by homoserine kinase: Nitsa_1899.
(5) O-Phospho-L-homoserine <=> L-Threonine. O-Phospho-L-homoserine + H2O <=> L-Threonine + Orthophosphate (R01466, EC 4.2.3.1). Catalysed by threonine synthase: Nitsa_0398.

Reaction sequence 14
(1) Nitrate <=> Nitrite. Nitrite + Acceptor + H2O <=> Nitrate + Reduced acceptor (R00798, EC 1.7.99.-). Catalysed by nitrate reductase (cytochrome): Nitsa_1608; nitrate reductase (cytochrome), electron transfer subunit: Nitsa_1605.
Alternative to step 1: Nitrate <=> Nitrite. 2 Ferrocytochrome + Nitrate <=> 2 Ferricytochrome + Nitrite + H2O (R03071, EC 1.9.6.1). Catalysed by nitrate reductase (cytochrome): Nitsa_1608.
(2) Nitrite <=> Nitric oxide. Nitric oxide + H2O + Ferricytochrome c <=> Nitrite + Ferrocytochrome c + H+ (R00783, EC 1.7.2.1). Catalysed by nitrite reductase (NO-forming) / hydroxylamine reductase: Nitsa_1560. Alternatively: Nitric oxide + H2O + Oxidized azurin <=> Nitrite + Reduced azurin + H+ (R00785, EC 1.7.2.1). Catalysed by nitrite reductase (NO-forming) / hydroxylamine reductase: Nitsa_1560.
(3) Nitric oxide <=> Nitrous oxide. 2 Nitric oxide + 2 Ferrocytochrome c + 2 H+ <=> Nitrous oxide + 2 Ferricytochrome c + H2O (R00294, EC 1.7.2.5). Catalysed by nitric oxide reductase subunit C: Nitsa_1563; nitric oxide reductase subunit B: Nitsa_1562.
(4) Nitrous oxide <=> Nitrogen. Nitrogen + 2 Ferricytochrome c + H2O <=> Nitrous oxide + 2 Ferrocytochrome c + 2 H+ (R02804, EC 1.7.2.4). Catalysed by nitrous-oxide reductase: Nitsa_0495.

Reaction sequence 15
(1) L-Glutamate <=> N-Acetyl-L-glutamate. Acetyl-CoA + L-Glutamate <=> CoA + N-Acetyl-L-glutamate (R00259, EC 2.3.1.1). Catalysed by amino-acid N-acetyltransferase: Nitsa_0945; glutamate N-acetyltransferase / amino-acid N-acetyltransferase: N-acetylglutamate synthase (Nitsa_0145).
(2) N-Acetyl-L-glutamate <=> N-Acetyl-L-glutamate 5-phosphate. ATP + N-Acetyl-L-glutamate <=> ADP + N-Acetyl-L-glutamate 5-phosphate (R02649, EC 2.7.2.8). Catalysed by acetylglutamate kinase: Nitsa_0397.
(3) N-Acetyl-L-glutamate 5-phosphate <=> N-Acetyl-L-glutamate 5-semialdehyde. N-Acetyl-L-glutamate 5-semialdehyde + Orthophosphate + NADP+ <=> N-Acetyl-L-glutamate 5-phosphate + NADPH + H+ (R03443, EC 1.2.1.38). Catalysed by N-acetyl-gamma-glutamyl-phosphate reductase: Nitsa_1018.
(4) N-Acetyl-L-glutamate 5-semialdehyde <=> N-Acetylornithine. N-Acetylornithine + 2-Oxoglutarate <=> N-Acetyl-L-glutamate 5-semialdehyde + L-Glutamate (R02283, EC 2.6.1.11). Catalysed by acetylornithine/N-succinyldiaminopimelate aminotransferase: Nitsa_1629.
(5) N-Acetylornithine <=> L-Ornithine. N-Acetylornithine + L-Glutamate <=> L-Ornithine + N-Acetyl-L-glutamate (R02282, EC 2.3.1.35). Catalysed by glutamate N-acetyltransferase / amino-acid N-acetyltransferase: N-acetylglutamate synthase.

Reaction sequence 16
(1) IMP <=> Xanthosine 5'-phosphate. IMP + NAD+ + H2O <=> Xanthosine 5'-phosphate + NADH + H+ (R01130, EC 1.1.1.205). Catalysed by IMP dehydrogenase: Nitsa_1549.
(2) Xanthosine 5'-phosphate <=> GMP. ATP + Xanthosine 5'-phosphate + Ammonia <=> AMP + Diphosphate + GMP (R01230, EC 6.3.5.2). Catalysed by GMP synthase (glutamine-hydrolysing): Nitsa_0425. Alternatively: ATP + Xanthosine 5'-phosphate + L-Glutamine + H2O <=> AMP + Diphosphate + GMP + L-Glutamate (R01231, EC 6.3.5.2). Catalysed by GMP synthase (glutamine-hydrolysing): Nitsa_0425.
(3) GMP <=> GDP. ATP + GMP <=> ADP + GDP (R00332, EC 2.7.4.8). Catalysed by guanylate kinase: Nitsa_0177.
(4) GDP <=> GTP. ATP + GDP <=> ADP + GTP (R00330, EC 2.7.4.6). Catalysed by nucleoside-diphosphate kinase: Nitsa_0300.

Reaction sequence 17
(1) UMP <=> UDP. ATP + UMP <=> ADP + UDP (R00158, EC 2.7.4.22). Catalysed by uridylate kinase: Nitsa_0860.
(2) UDP <=> UTP. ATP + UDP <=> ADP + UTP (R00156, EC 2.7.4.6). Catalysed by nucleoside-diphosphate kinase: Nitsa_0300.
(3) UTP <=> CTP. ATP + UTP + Ammonia <=> ADP + Orthophosphate + CTP (R00571, EC 6.3.4.2). Catalysed by CTP synthase: Nitsa_0003. Alternatively: ATP + UTP + L-Glutamine + H2O <=> ADP + Orthophosphate + CTP + L-Glutamate (R00573, EC 6.3.4.2). Catalysed by CTP synthase: Nitsa_0003.
(4) CTP <=> CDP. ATP + CDP <=> ADP + CTP (R00570, EC 2.7.4.6). Catalysed by nucleoside-diphosphate kinase: Nitsa_0300.

Reaction sequence 18
(1) Sedoheptulose 7-phosphate <=> D-glycero-beta-D-manno-Heptose 7-phosphate (R05645, EC 5.3.1.28). Catalysed by D-sedoheptulose 7-phosphate isomerase: Nitsa_1425.
(2) D-glycero-beta-D-manno-Heptose 7-phosphate <=> D-glycero-beta-D-manno-Heptose 1,7-bisphosphate. ATP + D-glycero-beta-D-manno-Heptose 7-phosphate <=> ADP + D-glycero-beta-D-manno-Heptose 1,7-bisphosphate (R05646, EC 2.7.1.167). Catalysed by D-beta-D-heptose 7-phosphate kinase / D-beta-D-heptose 1-phosphate adenosyltransferase: D-alpha (Nitsa_1426).
(3) D-glycero-beta-D-manno-Heptose 1,7-bisphosphate <=> D-glycero-beta-D-manno-Heptose 1-phosphate. D-glycero-beta-D-manno-Heptose 1,7-bisphosphate + H2O <=> D-glycero-beta-D-manno-Heptose 1-phosphate + Orthophosphate (R05647, EC 3.1.3.82). Catalysed by D-glycero-D-manno-heptose 1,7-bisphosphate phosphatase: Nitsa_1428.
(4) D-glycero-beta-D-manno-Heptose 1-phosphate <=> ADP-D-glycero-beta-D-manno-heptose. ATP + D-glycero-beta-D-manno-Heptose 1-phosphate <=> Diphosphate + ADP-D-glycero-beta-D-manno-heptose (R05644, EC 2.7.7.70). Catalysed by D-beta-D-heptose 7-phosphate kinase / D-beta-D-heptose 1-phosphate adenosyltransferase: D-alpha.
(5) ADP-D-glycero-beta-D-manno-heptose <=> ADP-L-glycero-beta-D-manno-heptose (R05176, EC 5.1.3.20). Catalysed by ADP-L-glycero-D-manno-heptose 6-epimerase: Nitsa_1427.

Reaction sequence 19
(1) L-Aspartate <=> Iminoaspartate. L-Aspartate + Oxygen <=> Iminoaspartate + Hydrogen peroxide (R00481, EC 1.4.3.16). Catalysed by L-aspartate oxidase: Nitsa_0423.
(2) Iminoaspartate <=> Quinolinate. Quinolinate + 2 H2O + Orthophosphate <=> Iminoaspartate + Glycerone phosphate (R04292, EC 2.5.1.72). Catalysed by quinolinate synthase: Nitsa_1905.
(3) Quinolinate <=> Nicotinate D-ribonucleotide. Nicotinate D-ribonucleotide + Diphosphate + CO2 <=> Quinolinate + 5-Phospho-alpha-D-ribose 1-diphosphate (R03348, EC 2.4.2.19). Catalysed by nicotinate-nucleotide pyrophosphorylase (carboxylating): Nitsa_1904.
(4) Nicotinate D-ribonucleotide <=> Deamino-NAD+. ATP + Nicotinate D-ribonucleotide <=> Diphosphate + Deamino-NAD+ (R03005, EC 2.7.7.18). Catalysed by nicotinate-nucleotide adenylyltransferase: Nitsa_0186.
(5) Deamino-NAD+ <=> NAD+. ATP + Deamino-NAD+ + L-Glutamine + H2O <=> AMP + Diphosphate + NAD+ + L-Glutamate (R00257, EC 6.3.5.1). Catalysed by NAD+ synthase (glutamine-hydrolysing): Nitsa_0910.

Reaction sequence 20
(1) L-Valine <=> 3-Methyl-2-oxobutanoic acid. Reaction R01214 (Nitsa_0585), as in step 5 of reaction sequence 3.
(2) 3-Methyl-2-oxobutanoic acid <=> 2-Dehydropantoate. 5,10-Methylenetetrahydrofolate + 3-Methyl-2-oxobutanoic acid + H2O <=> Tetrahydrofolate + 2-Dehydropantoate (R01226, EC 2.1.2.11). Catalysed by 3-methyl-2-oxobutanoate hydroxymethyltransferase: Nitsa_0249.
(3) 2-Dehydropantoate <=> (R)-Pantoate. (R)-Pantoate + NADP+ <=> 2-Dehydropantoate + NADPH + H+ (R02472, EC 1.1.1.169). Catalysed by 2-dehydropantoate 2-reductase: Nitsa_1532.
(4) New starting compound: L-Aspartate <=> beta-Alanine. L-Aspartate <=> beta-Alanine + CO2 (R00489, EC 4.1.1.11). Catalysed by aspartate 1-decarboxylase: Nitsa_0135.
(5) (R)-Pantoate + beta-Alanine <=> Pantothenate. ATP + (R)-Pantoate + beta-Alanine <=> AMP + Diphosphate + Pantothenate (R02473, EC 6.3.2.1). Catalysed by pantoate--beta-alanine ligase: Nitsa_1581.

Reaction sequence 21
(1) D-Fructose 6-phosphate + D-Glyceraldehyde 3-phosphate <=> D-Erythrose 4-phosphate + D-Xylulose 5-phosphate (R01067, EC 2.2.1.1). Catalysed by transketolase: Nitsa_1952.
(2) D-Erythrose 4-phosphate + D-Fructose 6-phosphate <=> Sedoheptulose 7-phosphate + D-Glyceraldehyde 3-phosphate. Sedoheptulose 7-phosphate + D-Glyceraldehyde 3-phosphate <=> D-Erythrose 4-phosphate + D-Fructose 6-phosphate (R08575, EC 2.2.1.2). Catalysed by transaldolase: Nitsa_0288.
(3) Sedoheptulose 7-phosphate + D-Glyceraldehyde 3-phosphate <=> D-Ribose 5-phosphate + D-Xylulose 5-phosphate (R01641, EC 2.2.1.1). Catalysed by transketolase: Nitsa_1952.
(4) D-Xylulose 5-phosphate <=> D-Ribulose 5-phosphate. D-Ribulose 5-phosphate <=> D-Xylulose 5-phosphate (R01529, EC 5.1.3.1). Catalysed by ribulose-phosphate 3-epimerase: Nitsa_0150.
(5) D-Ribulose 5-phosphate <=> D-Ribose 5-phosphate. D-Ribose 5-phosphate <=> D-Ribulose 5-phosphate (R01056, EC 5.3.1.6). Catalysed by ribose 5-phosphate isomerase B: Nitsa_1122.

Reaction sequence 22
(1) Pantothenate <=> D-4'-Phosphopantothenate. ATP + Pantothenate <=> ADP + D-4'-Phosphopantothenate (R03018, EC 2.7.1.33). Catalysed by type III pantothenate kinase: Nitsa_0527.
(2) D-4'-Phosphopantothenate <=> (R)-4'-Phosphopantothenoyl-L-cysteine. CTP + D-4'-Phosphopantothenate + L-Cysteine <=> CMP + Diphosphate + (R)-4'-Phosphopantothenoyl-L-cysteine (R04231, EC 6.3.2.5). Catalysed by phosphopantothenoylcysteine decarboxylase / phosphopantothenate---cysteine ligase: Nitsa_0885.
(3) (R)-4'-Phosphopantothenoyl-L-cysteine <=> Pantetheine 4'-phosphate. (R)-4'-Phosphopantothenoyl-L-cysteine <=> Pantetheine 4'-phosphate + CO2 (R03269, EC 4.1.1.36). Catalysed by phosphopantothenoylcysteine decarboxylase / phosphopantothenate---cysteine ligase: Nitsa_0885.
(4) Pantetheine 4'-phosphate <=> Dephospho-CoA. ATP + Pantetheine 4'-phosphate <=> Diphosphate + Dephospho-CoA (R03035, EC 2.7.7.3). Catalysed by pantetheine-phosphate adenylyltransferase: Nitsa_0950.
(5) Dephospho-CoA <=> CoA. ATP + Dephospho-CoA <=> ADP + CoA (R00130, EC 2.7.1.24). Catalysed by dephospho-CoA kinase: Nitsa_0031.

Reaction sequence 23
(1) Pimeloyl-[acyl-carrier protein] <=> 8-Amino-7-oxononanoate. Pimeloyl-[acyl-carrier protein] + L-Alanine <=> 8-Amino-7-oxononanoate + Acyl-carrier protein + CO2 (R10124, EC 2.3.1.47). Catalysed by 8-amino-7-oxononanoate synthase: Nitsa_1572.
(2) New starting compound: Pimeloyl-CoA <=> 8-Amino-7-oxononanoate. Pimeloyl-CoA + L-Alanine <=> 8-Amino-7-oxononanoate + CoA + CO2 (R03210, EC 2.3.1.47). Catalysed by 8-amino-7-oxononanoate synthase: Nitsa_1572.
(3) 8-Amino-7-oxononanoate <=> 7,8-Diaminononanoate. S-Adenosyl-L-methionine + 8-Amino-7-oxononanoate <=> S-Adenosyl-4-methylthio-2-oxobutanoate + 7,8-Diaminononanoate (R03231, EC 2.6.1.62). Catalysed by adenosylmethionine---8-amino-7-oxononanoate aminotransferase: Nitsa_1439.
(4) 7,8-Diaminononanoate <=> Dethiobiotin. ATP + 7,8-Diaminononanoate + CO2 <=> ADP + Orthophosphate + Dethiobiotin (R03182, EC 6.3.3.3). Catalysed by dethiobiotin synthetase: Nitsa_0284.
(5) Dethiobiotin <=> Biotin. Dethiobiotin + Sulfur donor + 2 S-Adenosyl-L-methionine + 2 e- + 2 H+ <=> Biotin + 2 L-Methionine + 2 5'-Deoxyadenosine (R01078, EC 2.8.1.6). Catalysed by biotin synthase: Nitsa_0201.

Reaction sequence 24
(1) GTP <=> (8S)-3',8-Cyclo-7,8-dihydroguanosine 5'-triphosphate. GTP + S-Adenosyl-L-methionine + Reduced acceptor <=> (8S)-3',8-Cyclo-7,8-dihydroguanosine 5'-triphosphate + 5'-Deoxyadenosine + L-Methionine + Acceptor (R09394, EC 4.1.99.22). Catalysed by GTP 3',8-cyclase: Nitsa_1860.
(2) (8S)-3',8-Cyclo-7,8-dihydroguanosine 5'-triphosphate <=> Precursor Z. (8S)-3',8-Cyclo-7,8-dihydroguanosine 5'-triphosphate + H2O <=> Precursor Z + Diphosphate (R11372, EC 4.6.1.17). Catalysed by cyclic pyranopterin monophosphate synthase: Nitsa_2082.
(3) Precursor Z <=> Molybdopterin. Precursor Z + 2 Thiocarboxy-[sulfur-carrier protein] <=> Molybdopterin + 2 Sulfur-carrier protein (R09395, EC 2.8.1.12). Catalysed by molybdopterin synthase catalytic subunit: Nitsa_1984.
(4) Molybdopterin <=> Adenylated molybdopterin. ATP + Molybdopterin <=> Diphosphate + Adenylated molybdopterin (R09726, EC 2.7.7.75). Catalysed by molybdopterin adenylyltransferase: Nitsa_1281.
(5) Adenylated molybdopterin <=> Molybdoenzyme molybdenum cofactor. Adenylated molybdopterin + Molybdate <=> Molybdoenzyme molybdenum cofactor + AMP + H2O (R09735, EC 2.10.1.1). Catalysed by molybdopterin molybdotransferase: Nitsa_1890, Nitsa_1983.

Reaction sequence 25
(1) Chorismate <=> 3-[(1-Carboxyvinyl)oxy]benzoate. Chorismate <=> 3-[(1-Carboxyvinyl)oxy]benzoate + H2O (R10666, EC 4.2.1.151). Catalysed by chorismate dehydratase: Nitsa_1986.
(2) 3-[(1-Carboxyvinyl)oxy]benzoate <=> 6-Amino-6-deoxyfutalosine. S-Adenosyl-L-methionine + 3-[(1-Carboxyvinyl)oxy]benzoate + H2O <=> 6-Amino-6-deoxyfutalosine + L-Methionine + HCO3- (R10667, EC 2.5.1.120). Catalysed by aminodeoxyfutalosine synthase: Nitsa_0571.
(3) 6-Amino-6-deoxyfutalosine <=> Dehypoxanthine futalosine. 6-Amino-6-deoxyfutalosine + H2O <=> Dehypoxanthine futalosine + Adenine (R10668, EC 3.2.2.30). Catalysed by adenosylhomocysteine/aminodeoxyfutalosine nucleosidase: Nitsa_0796.
(4) Dehypoxanthine futalosine <=> Cyclic dehypoxanthine futalosine. Dehypoxanthine futalosine + S-Adenosyl-L-methionine <=> Cyclic dehypoxanthine futalosine + 5'-Deoxyadenosine + L-Methionine (R08588, EC 1.21.98.1). Catalysed by cyclic dehypoxanthinyl futalosine synthase: Nitsa_0654.
(5) Cyclic dehypoxanthine futalosine <=> 1,4-Dihydroxy-6-naphthoate. Cyclic dehypoxanthine futalosine <=> 1,4-Dihydroxy-6-naphthoate + Glycerone (R08589, EC 4.1.99.29). Catalysed by 5,8-dihydroxy-2-naphthoate synthase: Nitsa_0196.

Reaction sequence 26
(1) IMP <=> N6-(1,2-Dicarboxyethyl)-AMP. GTP + IMP + L-Aspartate <=> GDP + Orthophosphate + N6-(1,2-Dicarboxyethyl)-AMP (R01135, EC 6.3.4.4). Catalysed by adenylosuccinate synthase: Nitsa_1945.
(2) N6-(1,2-Dicarboxyethyl)-AMP <=> AMP. N6-(1,2-Dicarboxyethyl)-AMP <=> Fumarate + AMP (R01083, EC 4.3.2.2). Catalysed by adenylosuccinate lyase: Nitsa_0067.
(3) AMP <=> ADP. ATP + AMP <=> 2 ADP (R00127, EC 2.7.4.3). Catalysed by adenylate kinase: Nitsa_0905.
(4) ADP <=> ATP. ATP + NDP <=> ADP + Nucleoside triphosphate (R00331, EC 2.7.4.6). Catalysed by nucleoside-diphosphate kinase: Nitsa_0300.

Reaction sequence 27
(1) D-Ribulose 5-phosphate <=> D-Arabinose 5-phosphate. D-Arabinose 5-phosphate <=> D-Ribulose 5-phosphate (R01530, EC 5.3.1.13). Catalysed by arabinose-5-phosphate isomerase: Nitsa_0059.
(2) D-Arabinose 5-phosphate <=> 3-Deoxy-D-manno-octulosonate 8-phosphate. 3-Deoxy-D-manno-octulosonate 8-phosphate + Orthophosphate <=> Phosphoenolpyruvate + D-Arabinose 5-phosphate + H2O (R03254, EC 2.5.1.55). Catalysed by 2-dehydro-3-deoxyphosphooctonate aldolase (KDO 8-P synthase): Nitsa_0651.
(3) 3-Deoxy-D-manno-octulosonate 8-phosphate <=> 3-Deoxy-D-manno-octulosonate. 3-Deoxy-D-manno-octulosonate 8-phosphate + H2O <=> 3-Deoxy-D-manno-octulosonate + Orthophosphate (R03350, EC 3.1.3.45). Catalysed by 3-deoxy-D-manno-octulosonate 8-phosphate phosphatase (KDO 8-P phosphatase): Nitsa_0941.
(4) 3-Deoxy-D-manno-octulosonate <=> CMP-3-deoxy-D-manno-octulosonate. CTP + 3-Deoxy-D-manno-octulosonate <=> Diphosphate + CMP-3-deoxy-D-manno-octulosonate (R03351, EC 2.7.7.38). Catalysed by 3-deoxy-manno-octulosonate cytidylyltransferase (CMP-KDO synthetase): Nitsa_0721.

Reaction sequence 28
(1) D-Ribulose 5-phosphate + Formaldehyde <=> D-arabino-Hex-3-ulose 6-phosphate (R05338, EC 4.1.2.43). Catalysed by 3-hexulose-6-phosphate synthase: Nitsa_1660.
(2) D-arabino-Hex-3-ulose 6-phosphate <=> D-Fructose 6-phosphate (R05339, EC 5.3.1.27). Catalysed by 6-phospho-3-hexuloisomerase: Nitsa_1661.
(3) D-Fructose 6-phosphate <=> D-Fructose 1,6-bisphosphate. ATP + D-Fructose 6-phosphate <=> ADP + D-Fructose 1,6-bisphosphate (R00756, EC 2.7.1.11). Catalysed by 6-phosphofructokinase 1: Nitsa_1009.
(4) D-Fructose 1,6-bisphosphate <=> D-Glyceraldehyde 3-phosphate. Reaction R01068 (Nitsa_1365, Nitsa_0969), as in step 7 of reaction sequence 8.

Reaction sequence 29
(1) 3-Methyl-2-oxobutanoic acid + Acetyl-CoA <=> alpha-Isopropylmalate. alpha-Isopropylmalate + CoA <=> Acetyl-CoA + 3-Methyl-2-oxobutanoic acid + H2O (R01213, EC 2.3.3.13). Catalysed by 2-isopropylmalate synthase: Nitsa_1874.
(2) alpha-Isopropylmalate => (2R,3S)-3-Isopropylmalate. alpha-Isopropylmalate <=> 2-Isopropylmaleate + H2O (R03968, EC 4.2.1.33). Catalysed by 3-isopropylmalate/(R)-2-methylmalate dehydratase large subunit: Nitsa_0235; 3-isopropylmalate/(R)-2-methylmalate dehydratase small subunit: Nitsa_0613. Then: (2R,3S)-3-Isopropylmalate <=> 2-Isopropylmaleate + H2O (R04001, EC 4.2.1.33). Catalysed by 3-isopropylmalate/(R)-2-methylmalate dehydratase large subunit: Nitsa_0235; 3-isopropylmalate/(R)-2-methylmalate dehydratase small subunit: Nitsa_0613.
(3) (2R,3S)-3-Isopropylmalate <=> 4-Methyl-2-oxopentanoate. (2R,3S)-3-Isopropylmalate + NAD+ <=> (2S)-2-Isopropyl-3-oxosuccinate + NADH + H+ (R04426, EC 1.1.1.85). Catalysed by 3-isopropylmalate dehydrogenase: Nitsa_0614. Then: 4-Methyl-2-oxopentanoate + CO2 <=> (2S)-2-Isopropyl-3-oxosuccinate (R01652). Non-enzymatic.

Reaction sequence 30 (genes listed for only part of it)
(1) Acetyl-CoA <=> Malonyl-CoA. ATP + Acetyl-CoA + HCO3- <=> ADP + Orthophosphate + Malonyl-CoA (R00742, EC 6.4.1.2). Catalysed by acetyl-CoA carboxylase, biotin carboxylase subunit: Nitsa_2000; acetyl-CoA carboxylase carboxyl transferase subunit alpha: Nitsa_0525; acetyl-CoA carboxylase carboxyl transferase subunit beta: Nitsa_1029; acetyl-CoA carboxylase biotin carboxyl carrier protein: Nitsa_2001.
(2) Malonyl-CoA <=> Malonyl-[acyl-carrier protein]. Malonyl-CoA + Acyl-carrier protein <=> CoA + Malonyl-[acyl-carrier protein] (R01626, EC 2.3.1.39). Catalysed by [acyl-carrier-protein] S-malonyltransferase: Nitsa_0795.
(3) From the substrate of step 1: Acetyl-CoA <=> Acetyl-[acyl-carrier protein]. Reaction R01624. No gene is listed for this step.
(4) Acetyl-[acyl-carrier protein] + Malonyl-[acyl-carrier protein] <=> Acetoacetyl-[acp]. Reaction R04355 (Nitsa_0524), as in step 1 of reaction sequence 1.
Alternative to steps 3-4: Acetyl-CoA + Malonyl-[acyl-carrier protein] <=> Acetoacetyl-[acp]. Acetyl-CoA + Malonyl-[acyl-carrier protein] <=> Acetoacetyl-[acp] + CoA + CO2 (R10707, EC 2.3.1.180). Catalysed by 3-oxoacyl-[acyl-carrier-protein] synthase III: Nitsa_0304.

Reaction sequence 31
(1) Pyruvate + Thiamin diphosphate => 2-(alpha-Hydroxyethyl)thiamine diphosphate. Pyruvate + Thiamin diphosphate <=> 2-(alpha-Hydroxyethyl)thiamine diphosphate + CO2 (R00014, EC 1.2.4.1, 2.2.1.6). Catalysed by pyruvate dehydrogenase E1 component subunit alpha: Nitsa_0996; pyruvate dehydrogenase E1 component subunit beta: Nitsa_0997; acetolactate synthase I/II/III large subunit: Nitsa_0477, Nitsa_2033; acetolactate synthase I/III small subunit: Nitsa_0478.
(2) 2-(alpha-Hydroxyethyl)thiamine diphosphate + Enzyme N6-(lipoyl)lysine <=> [Dihydrolipoyllysine-residue acetyltransferase] S-acetyldihydrolipoyllysine + Thiamin diphosphate (R03270, EC 1.2.4.1). Catalysed by pyruvate dehydrogenase E1 component subunit alpha: Nitsa_0996; pyruvate dehydrogenase E1 component subunit beta: Nitsa_0997.
(3) [Dihydrolipoyllysine-residue acetyltransferase] S-acetyldihydrolipoyllysine => Acetyl-CoA + Enzyme N6-(dihydrolipoyl)lysine. Acetyl-CoA + Enzyme N6-(dihydrolipoyl)lysine <=> CoA + [Dihydrolipoyllysine-residue acetyltransferase] S-acetyldihydrolipoyllysine (R02569, EC 2.3.1.12). Catalysed by pyruvate dehydrogenase E2 component (dihydrolipoyllysine-residue acetyltransferase): Nitsa_0998.
Alternative to steps 1-3: Pyruvate <=> Acetyl-CoA. Pyruvate + CoA + NAD+ <=> Acetyl-CoA + CO2 + NADH + H+ (R00209, EC 1.2.1.104). Catalysed by pyruvate dehydrogenase E1 component subunit alpha: Nitsa_0996; pyruvate dehydrogenase E1 component subunit beta: Nitsa_0997; dihydrolipoyl dehydrogenase: Nitsa_1000; pyruvate dehydrogenase E2 component (dihydrolipoyllysine-residue acetyltransferase): Nitsa_0998. Alternatively: 2 Reduced ferredoxin + Acetyl-CoA + CO2 + 2 H+ <=> 2 Oxidized ferredoxin + Pyruvate + CoA (R01196, EC 1.2.7.1, 1.2.7.11). Catalysed by pyruvate ferredoxin oxidoreductase alpha subunit: Nitsa_1748; pyruvate ferredoxin oxidoreductase beta subunit: Nitsa_1747; pyruvate ferredoxin oxidoreductase delta subunit: Nitsa_1749; pyruvate ferredoxin oxidoreductase gamma subunit: Nitsa_1750; 2-oxoglutarate/2-oxoacid ferredoxin oxidoreductase subunit alpha: Nitsa_0371; 2-oxoglutarate/2-oxoacid ferredoxin oxidoreductase subunit beta: Nitsa_0372. Alternatively: Pyruvate + CoA + Oxidized flavodoxin <=> Acetyl-CoA + CO2 + Reduced flavodoxin (R10866, EC 1.2.8.1). Catalysed by pyruvate synthase (flavodoxin) subunit A: Nitsa_1748; pyruvate synthase (flavodoxin) subunit B: Nitsa_1747; pyruvate synthase (flavodoxin) subunit C: Nitsa_1750; pyruvate synthase (flavodoxin) subunit D: Nitsa_1749.
(4) Enzyme N6-(dihydrolipoyl)lysine <=> Enzyme N6-(lipoyl)lysine. Reaction R07618 (Nitsa_1000), as in step 6 of reaction sequence 2.

Reaction sequence 32
(1) D-Glucose 1-phosphate <=> dTDP-glucose. dTTP + D-Glucose 1-phosphate <=> Diphosphate + dTDP-glucose (R02328, EC 2.7.7.24). Catalysed by glucose-1-phosphate thymidylyltransferase: Nitsa_1407, Nitsa_1730.
(2) dTDP-glucose <=> dTDP-4-oxo-6-deoxy-D-glucose. dTDP-glucose <=> dTDP-4-oxo-6-deoxy-D-glucose + H2O (R06513, EC 4.2.1.46). Catalysed by dTDP-glucose 4,6-dehydratase: Nitsa_1410, Nitsa_1729.
(3) dTDP-4-oxo-6-deoxy-D-glucose <=> dTDP-4-dehydro-beta-L-rhamnose (R06514, EC 5.1.3.13). Catalysed by dTDP-4-dehydrorhamnose 3,5-epimerase: Nitsa_1408.
(4) dTDP-4-dehydro-beta-L-rhamnose <=> dTDP-L-rhamnose. dTDP-L-rhamnose + NADP+ <=> dTDP-4-dehydro-beta-L-rhamnose + NADPH + H+ (R02777, EC 1.1.1.133). Catalysed by dTDP-4-dehydrorhamnose reductase: Nitsa_1409.

Reaction sequence 33
(1) Octanoyl-[acp] <=> [Lipoyl-carrier protein E2]-N6-octanoyl-L-lysine. Octanoyl-[acp] + Lipoyl-carrier protein E2 <=> [Lipoyl-carrier protein E2]-N6-octanoyl-L-lysine + Acyl-carrier protein (R12427, EC 2.3.1.181). Catalysed by lipoyl(octanoyl) transferase: Nitsa_1003.
(2) [Lipoyl-carrier protein E2]-N6-octanoyl-L-lysine <=> Enzyme N6-(dihydrolipoyl)lysine. [Lipoyl-carrier protein E2]-N6-octanoyl-L-lysine + [Fe-S] cluster scaffold protein carrying a [4Fe-4S]2+ cluster + 2 S-Adenosyl-L-methionine + 2 Reduced [2Fe-2S] ferredoxin + 8 H+ <=> Enzyme N6-(dihydrolipoyl)lysine + [Fe-S] cluster scaffold protein + 2 Hydrogen sulfide + 4 Fe2+ + 2 L-Methionine + 2 5'-Deoxyadenosine + 2 Oxidized [2Fe-2S] ferredoxin (R12423, EC 2.8.1.8). Catalysed by lipoyl synthase: Nitsa_1004.
(3) From the substrate of step 1: Octanoyl-[acp] <=> [Glycine cleavage system H]-N6-octanoyl-L-lysine. Octanoyl-[acp] + Glycine cleavage system H <=> [Glycine cleavage system H]-N6-octanoyl-L-lysine + Acyl-carrier protein (R12428, EC 2.3.1.181). Catalysed by lipoyl(octanoyl) transferase: Nitsa_1003.
(4) [Glycine cleavage system H]-N6-octanoyl-L-lysine <=> Dihydrolipoylprotein. [Glycine cleavage system H]-N6-octanoyl-L-lysine + [Fe-S] cluster scaffold protein carrying a [4Fe-4S]2+ cluster + 2 S-Adenosyl-L-methionine + 2 Reduced [2Fe-2S] ferredoxin + 8 H+ <=> Dihydrolipoylprotein + [Fe-S] cluster scaffold protein + 2 Hydrogen sulfide + 4 Fe2+ + 2 L-Methionine + 2 5'-Deoxyadenosine + 2 Oxidized [2Fe-2S] ferredoxin (R12424, EC 2.8.1.8). Catalysed by lipoyl synthase: Nitsa_1004.

Reaction sequence 34
(1) L-Glutamate <=> L-Glutamyl 5-phosphate. ATP + L-Glutamate <=> ADP + L-Glutamyl 5-phosphate (R00239, EC 2.7.2.11). Catalysed by glutamate 5-kinase: Nitsa_0437.
(2) L-Glutamyl 5-phosphate <=> L-Glutamate 5-semialdehyde. L-Glutamate 5-semialdehyde + Orthophosphate + NADP+ <=> L-Glutamyl 5-phosphate + NADPH + H+ (R03313, EC 1.2.1.41). Catalysed by glutamate-5-semialdehyde dehydrogenase: Nitsa_1114.
(3) L-Glutamate 5-semialdehyde <=> (S)-1-Pyrroline-5-carboxylate. L-Glutamate 5-semialdehyde <=> (S)-1-Pyrroline-5-carboxylate + H2O (R03314). Non-enzymatic.
(4) (S)-1-Pyrroline-5-carboxylate <=> L-Proline. L-Proline + NADP+ <=> (S)-1-Pyrroline-5-carboxylate + NADPH + H+ (R01251, EC 1.5.1.2). Catalysed by pyrroline-5-carboxylate reductase: Nitsa_0374.

Reaction sequence 35
(1) Phosphatidate <=> CDP-diacylglycerol. CTP + Phosphatidate <=> Diphosphate + CDP-diacylglycerol (R01799, EC 2.7.7.41). Catalysed by phosphatidate cytidylyltransferase: Nitsa_0231.
(2) CDP-diacylglycerol <=> Phosphatidylserine. CDP-diacylglycerol + L-Serine <=> CMP + Phosphatidylserine (R01800, EC 2.7.8.8). Catalysed by CDP-diacylglycerol---serine O-phosphatidyltransferase: Nitsa_1689.
(3) Phosphatidylserine <=> Phosphatidylethanolamine. Phosphatidylserine <=> Phosphatidylethanolamine + CO2 (R02055, EC 4.1.1.65). Catalysed by phosphatidylserine decarboxylase: Nitsa_0750.

Reaction sequence 36
(1) Carbamoyl phosphate + L-Ornithine <=> L-Citrulline. Carbamoyl phosphate + L-Ornithine <=> Orthophosphate + L-Citrulline (R01398, EC 2.1.3.3). Catalysed by ornithine carbamoyltransferase: Nitsa_0260.
(2) L-Citrulline + L-Aspartate <=> N-(L-Arginino)succinate. ATP + L-Citrulline + L-Aspartate <=> AMP + Diphosphate + N-(L-Arginino)succinate (R01954, EC 6.3.4.5). Catalysed by argininosuccinate synthase: Nitsa_1142.
(3) N-(L-Arginino)succinate <=> L-Arginine + Fumarate. N-(L-Arginino)succinate <=> Fumarate + L-Arginine (R01086, EC 4.3.2.1). Catalysed by argininosuccinate lyase: Nitsa_0314.

Reaction sequence 37
(1) L-Serine <=> O-Acetyl-L-serine. L-Serine + Acetyl-CoA <=> O-Acetyl-L-serine + CoA (R00586, EC 2.3.1.30). Catalysed by serine O-acetyltransferase: Nitsa_1041.
(2) O-Acetyl-L-serine + Hydrogen sulfide <=> L-Cysteine. O-Acetyl-L-serine + Hydrogen sulfide <=> L-Cysteine + Acetate (R00897, EC 2.5.1.47). Catalysed by cysteine synthase: Nitsa_0153.

Reaction sequence 38
(1) Acetyl-CoA <=> Acetyl phosphate. Acetyl-CoA + Orthophosphate <=> CoA + Acetyl phosphate (R00230, EC 2.3.1.8). Catalysed by phosphate acetyltransferase: Nitsa_0757.
(2) Acetyl phosphate <=> Acetate. ATP + Acetate <=> ADP + Acetyl phosphate (R00315, EC 2.7.2.1). Catalysed by acetate kinase: Nitsa_0758.

Reaction sequence 39 (genes listed for only part of it)
(1) Acetyl-CoA <=> Pyruvate. Reaction R01196 (Nitsa_1748, Nitsa_1747, Nitsa_1749, Nitsa_1750, Nitsa_0371, Nitsa_0372), as in the alternative to steps 1-3 of reaction sequence 31. Alternatively: Reaction R10866 (Nitsa_1748, Nitsa_1747, Nitsa_1750, Nitsa_1749), as in the alternative to steps 1-3 of reaction sequence 31.
(2) Pyruvate <=> Phosphoenolpyruvate. ATP + Pyruvate + H2O <=> AMP + Phosphoenolpyruvate + Orthophosphate (R00199, EC 2.7.9.2). Catalysed by pyruvate, water dikinase: Nitsa_0967.
(3) Phosphoenolpyruvate <=> Oxaloacetate. Reaction R00345. No gene is listed for this step.
Alternative to steps 2-3: Pyruvate <=> Oxaloacetate. ATP + Pyruvate + HCO3- <=> ADP + Orthophosphate + Oxaloacetate (R00344, EC 6.4.1.1). Catalysed by pyruvate carboxylase subunit B: Nitsa_1256.
(4) Oxaloacetate <=> (S)-Malate. Reaction R00342 (Nitsa_0356), as in step 10 of reaction sequence 2.
(5) (S)-Malate <=> Fumarate. Reaction R01082 (Nitsa_0357, Nitsa_0358), as in step 9 of reaction sequence 2.
(6) Fumarate <=> Succinate. Reaction R02164 (Nitsa_1313, Nitsa_0239, Nitsa_1072, Nitsa_1071, Nitsa_1070, Nitsa_1312, Nitsa_1314), as in step 8 of reaction sequence 2.
(7) Succinate <=> Succinyl-CoA. Reaction R00405 (Nitsa_0360, Nitsa_0359), as in step 7 of reaction sequence 2.
(8) Succinyl-CoA <=> 2-Oxoglutarate. Reaction R01197 (Nitsa_0371, Nitsa_0372, Nitsa_0370, Nitsa_0373), as in the alternative to steps 4-5 of reaction sequence 2.
(9) 2-Oxoglutarate <=> Isocitrate. Reaction R00267 (Nitsa_0355), as in step 3 of reaction sequence 2.
(10) Isocitrate <=> cis-Aconitate. Reaction R01900 (Nitsa_0783), as in step 2 of reaction sequence 2.
(11) cis-Aconitate <=> Citrate. Reaction R01325 (Nitsa_0783), as in step 2 of reaction sequence 2.
(12) Citrate <=> (3S)-Citryl-CoA. Reaction R01322. No gene is listed for this step.
(13) (3S)-Citryl-CoA <=> Oxaloacetate + Acetyl-CoA. Reaction R00354. No gene is listed for this step.
Alternative to steps 12-13: Citrate <=> Acetyl-CoA. ATP + Citrate + CoA <=> ADP + Orthophosphate + Acetyl-CoA + Oxaloacetate (R00352, EC 2.3.3.8). Catalysed by ATP-citrate lyase alpha-subunit: Nitsa_0577; ATP-citrate lyase beta-subunit: Nitsa_0576.

Reaction sequence 40
(1) 5-Phospho-alpha-D-ribose 1-diphosphate + L-Glutamine <=> 5-Phosphoribosylamine. 5-Phosphoribosylamine + Diphosphate + L-Glutamate <=> L-Glutamine + 5-Phospho-alpha-D-ribose 1-diphosphate + H2O (R01072, EC 2.4.2.14). Catalysed by amidophosphoribosyltransferase: Nitsa_0667.
(2) 5-Phosphoribosylamine <=> 5'-Phosphoribosylglycinamide. ATP + 5-Phosphoribosylamine + Glycine <=> ADP + Orthophosphate + 5'-Phosphoribosylglycinamide (R04144, EC 6.3.4.13). Catalysed by phosphoribosylamine---glycine ligase: Nitsa_0457.

This pathway is Metabolic pathways - Nitratifractor salsuginis.
KEGG pathway nsa01100
